Menaquinol Biosythesis (SMP0462955)

Organism: Bacteroides caccae ATCC 43185
Category: Metabolite Pathway / Metabolic
Propagated by homology from SMP0001911

Summary:
Menaquinol biosynthesis starts with chorismate being metabolized into isochorismate through a isochorismate synthase. Isochorismate then interacts with 2-oxoglutare and a hydrogen ion through a 2-succinyl-5-enolpyruvyl-6-hydroxy-3-cyclohexene-1-carboxylate synthase resulting in the release of a carbon dioxide and a 2-succinyl-5-enolpyruvyl-6-hydroxy-3-cyclohexene-1-carboxylate. The latter compound then interacts with (1R,6R)-2-succinyl-6-hydroxy-2,4-cyclohexadiene-1-carboxylate synthase resulting in the release of a pyruvate and a (1R,6R)-6-hydroxy-2-succinylcyclohexa-2,4-diene-1-carboxylate. This compound is the dehydrated through a o-succinylbenzoate synthase resulting in the release of a water molecule and a 2-succinylbenzoate. This compound then interacts with a coenzyme A and an ATP through a o-succinylbenzoate CoA ligase resulting in the release of a diphosphate, a AMP and a succinylbenzoyl-CoA. The latter compound interacts with a hydrogen ion through a 1,4-dihydroxy-2-naphthoyl-CoA synthase resulting in the release of a water molecule or a 1,4-dihydroxy-2-naphthoyl-CoA. This compound then interacts with water through a 1,4-dihydroxy-2-naphthoyl-CoA thioesterase resulting in the release of a coenzyme A, a hydrogen ion and a 1,4-dihydroxy-2-naphthoate. The 1,4-dihydroxy-2-naphthoate can interact with either farnesylfarnesylgeranyl-PP or octaprenyl diphosphate and a hydrogen ion through a 1,4-dihydroxy-2-naphthoate octaprenyltransferase resulting in a release of a carbon dioxide, a pyrophosphate and a demethylmenaquinol-8. This compound then interacts with SAM through a bifunctional 2-octaprenyl-6-methoxy-1,4-benzoquinone methylase and S-adenosylmethionine:2-DMK methyltransferase resulting in a hydrogen ion, a s-adenosyl-L-homocysteine and a menaquinol.